Protein processing in endoplasmic reticulum - Streptomyces sp. SirexAA-E
KEGG pathway ssx04141
Organism: Streptomyces sp. SirexAA-E (Prokaryotes > Bacteria > Actinomycetota > Streptomyces)
Genes are placed on KEGG's reference pathway by orthology. The organism may not use every step.
Only part of this genome's gene assignments is listed here.
Class: Genetic Information Processing > Folding, sorting and degradation

## Genes
- SACTE_3044: Heat shock protein Hsp90-like protein [K04079]
